AGORA2 Staphylococcus aureus A8796: Peptide metabolism
Organism: Staphylococcus aureus A8796
18 reactions and 3 genes.

1. Hydrolysis of L-alanyl-L-aspartate (ALAASP1c), EC 3.4.11.23
   L-alanyl-L-aspartate + H2O <-> L-alanine + L-aspartate  (cytosol)
   Genes: SLAG_RS15640 or SLAG_RS11440 or SLAG_RS13530
   MetaNetX MNXR63966

2. Hydrolysis of L-alanyl-L-glutamine (ALAGLN1c), EC 3.4.11.23
   L-alanyl-L-glutamine + H2O <-> L-alanine + L-glutamine  (cytosol)
   Genes: SLAG_RS15640 or SLAG_RS11440 or SLAG_RS13530
   MetaNetX MNXR63967

3. Hydrolysis of L-alanyl-L-glutamate (ALAGLU1c), EC 3.4.11.23
   L-alanyl-L-glutamate + H2O <-> L-alanine + L-glutamate  (cytosol)
   Genes: SLAG_RS15640 or SLAG_RS11440 or SLAG_RS13530
   MetaNetX MNXR46338

4. Hydrolysis of L-alanylglycine (ALAGLY1c), EC 3.4.11.23
   L-alanylglycine + H2O <-> L-alanine + Glycine  (cytosol)
   Genes: SLAG_RS15640 or SLAG_RS11440 or SLAG_RS13530
   MetaNetX MNXR63968

5. Hydrolysis of L-alanyl-L-histidine (ALAHIS1c), EC 3.4.11.23
   L-alanyl-L-histidine + H2O <-> L-alanine + L-histidine  (cytosol)
   Genes: SLAG_RS15640 or SLAG_RS11440 or SLAG_RS13530
   MetaNetX MNXR63969

6. Hydrolysis of L-alanyl-L-leucine (ALALEU1c), EC 3.4.11.23
   L-alanyl-L-leucine + H2O <-> L-alanine + L-leucine  (cytosol)
   Genes: SLAG_RS15640 or SLAG_RS11440 or SLAG_RS13530
   MetaNetX MNXR14387

7. Hydrolysis of L-alanyl-L-threonine (ALATHR1c), EC 3.4.11.23
   L-alanyl-L-threonine + H2O <-> L-alanine + L-threonine  (cytosol)
   Genes: SLAG_RS15640 or SLAG_RS11440 or SLAG_RS13530
   MetaNetX MNXR80879

8. Hydrolysis of L-methionyl-L-alanine (METALA1c), EC 3.4.11.23
   H2O + L-methionyl-L-alanine <-> L-alanine + L-methionine  (cytosol)
   Genes: SLAG_RS15640 or SLAG_RS11440 or SLAG_RS13530
   MetaNetX MNXR80876

9. Hydrolysis of Glycyl-L-methionine (GLYMET1c), EC 3.4.11.23
   Glycyl-L-methionine + H2O <-> Glycine + L-methionine  (cytosol)
   Genes: SLAG_RS15640 or SLAG_RS11440 or SLAG_RS13530
   MetaNetX MNXR63965

10. Hydrolysis of Glycyl-L-asparagine (GLYASN1c), EC 3.4.11.23
   Glycyl-L-asparagine + H2O <-> L-asparagine + Glycine  (cytosol)
   Genes: SLAG_RS15640 or SLAG_RS11440 or SLAG_RS13530
   MetaNetX MNXR63971

11. Hydrolysis of Glycyl-L-aspartate (GLYASP1c), EC 3.4.11.23
   Glycyl-L-aspartate + H2O <-> L-aspartate + Glycine  (cytosol)
   Genes: SLAG_RS15640 or SLAG_RS11440 or SLAG_RS13530
   MetaNetX MNXR63975

12. Hydrolysis of Glycyl-L-glutamine (GLYGLN1c), EC 3.4.11.23
   Glycyl-L-glutamine + H2O <-> L-glutamine + Glycine  (cytosol)
   Genes: SLAG_RS15640 or SLAG_RS11440 or SLAG_RS13530
   MetaNetX MNXR63972

13. Hydrolysis of Glycyl-L-glutamate (GLYGLU1c), EC 3.4.11.23
   Glycyl-L-glutamate + H2O <-> L-glutamate + Glycine  (cytosol)
   Genes: SLAG_RS15640 or SLAG_RS11440 or SLAG_RS13530
   MetaNetX MNXR63973

14. Hydrolysis of Glycylleucine (GLYLEUHYDROc), EC 3.4.11.2
   Glycylleucine + H2O <-> Glycine + L-leucine  (cytosol)
   Genes: SLAG_RS15640 or SLAG_RS11440 or SLAG_RS13530
   MetaNetX MNXR100349

15. Hydrolysis of Glycylphenylalanine (GLYPHEHYc), EC 3.4.11.2
   Glycylphenylalanine + H2O <-> Glycine + L-phenylalanine  (cytosol)
   Genes: SLAG_RS15640 or SLAG_RS11440 or SLAG_RS13530
   MetaNetX MNXR100357

16. Hydrolysis of Prolylglycine (GLYPROPRO1c), EC 3.4.13.18
   Glycylproline + H2O <-> Glycine + L-proline  (cytosol)
   Genes: SLAG_RS15640 or SLAG_RS11440 or SLAG_RS13530
   MetaNetX MNXR100360

17. Hydrolysis of Glycyl-L-tyrosine (GLYTYR1c), EC 3.4.11.23
   Glycyl-L-tyrosine + H2O <-> Glycine + L-tyrosine  (cytosol)
   Genes: SLAG_RS15640 or SLAG_RS11440 or SLAG_RS13530
   MetaNetX MNXR29607

18. Gly-Cys aminopeptidase (AMPTASEGC)
   Gly-Cys + H2O -> L-cysteine + Glycine  (cytosol)
   Genes: SLAG_RS15640 or SLAG_RS11440 or SLAG_RS13530
   MetaNetX MNXR29604